# Cardiolipin Biosynthesis CL(i-12:0/i-12:0/i-12:0/23:0) (SMP0376294)

Organism: Homo sapiens
Category: Metabolite Pathway / Metabolic

## Reactions among these elements
1. Dihydroxyacetone phosphate + NADH => Glycerol 3-phosphate + NAD; enzyme: Glycerol-3-phosphate dehydrogenase [NAD(+)], cytoplasmic (GPD1)
2. Isododecanoyl-CoA + Glycerol 3-phosphate => Coenzyme A + LysoPA(i-12:0/0:0); enzyme: Glycerol-3-phosphate acyltransferase (GPAM)
3. LysoPA(i-12:0/0:0) + Isododecanoyl-CoA => PA(i-12:0/i-12:0) + Coenzyme A; enzyme: 1-Acyl-sn-glycerol-3-phosphate acyltransferase epsilon (AGPAT5)
4. Cytidine triphosphate + PA(i-12:0/i-12:0) => Pyrophosphate + CDP-DG(i-12:0/i-12:0); enzyme: Phosphatidate cytidylyltransferase 2 (CDS2)
5. CDP-DG(i-12:0/i-12:0) + Glycerol 3-phosphate => PGP(i-12:0/i-12:0) + Cytidine monophosphate; enzyme: CDP-diacylglycerol--glycerol-3-phosphate 3-phosphatidyltransferase, mitochondrial (PGS1)

## Proteins
Glycerol-3-phosphate dehydrogenase [NAD(+)], cytoplasmic (GPD1, P21695); 1-Acyl-sn-glycerol-3-phosphate acyltransferase epsilon (AGPAT5, Q9NUQ2); Phosphatidate cytidylyltransferase 2 (CDS2, O95674); CDP-diacylglycerol--glycerol-3-phosphate 3-phosphatidyltransferase, mitochondrial (PGS1, Q32NB8); Phosphatidylglycerophosphatase and protein-tyrosine phosphatase 1 (PTPMT1, Q8WUK0); Cardiolipin synthase (CRLS1, Q9UJA2); Glycerol-3-phosphate acyltransferase

## Genes in the diagram
GPAM

## Metabolites
CDP-DG(i-12:0/i-12:0); Coenzyme A; Cytidine monophosphate; Cytidine triphosphate; Dihydroxyacetone phosphate; Glycerol 3-phosphate; Hydrogen Ion; Isododecanoyl-CoA; LysoPA(i-12:0/0:0); NAD; NADH; PA(i-12:0/i-12:0); PG(16:0/16:0); PGP(i-12:0/i-12:0); Phosphate; Pyrophosphate; Water

## Summary
Cardiolipin (CL) is an important component of the inner mitochondrial membrane where it constitutes about 20% of the total lipid composition. It is essential for the optimal function of numerous enzymes that are involved in mitochondrial energy metabolism (Wikipedia). Cardiolipin biosynthesis occurs mainly in the mitochondria, but there also exists an alternative synthesis route for CDP-diacylglycerol that takes place in the endoplasmic reticulum. This second route may supplement this pathway. All membrane-localized enzymes are coloured dark green in the image. First, dihydroxyacetone phosphate (or glycerone phosphate) from glycolysis is used by the cytosolic enzyme glycerol-3-phosphate dehydrogenase [NAD(+)] to synthesize sn-glycerol 3-phosphate. Second, the mitochondrial outer membrane enzyme glycerol-3-phosphate acyltransferase esterifies an acyl-group to the sn-1 position of sn-glycerol 3-phosphate to form 1-acyl-sn-glycerol 3-phosphate (lysophosphatidic acid or LPA). Third, the enzyme 1-acyl-sn-glycerol-3-phosphate acyltransferase converts LPA into phosphatidic acid (PA or 1,2-diacyl-sn-glycerol 3-phosphate) by esterifying an acyl-group to the sn-2 position of the glycerol backbone. PA is then transferred to the inner mitochondrial membrane to continue cardiolipin synthesis. Fourth, magnesium-dependent phosphatidate cytidylyltransferase catalyzes the conversion of PA into CDP-diacylglycerol. Fifth, CDP-diacylglycerol--glycerol-3-phosphate 3-phosphatidyltransferase synthesizes phosphatidylglycerophosphate (PGP). Sixth, phosphatidylglycerophosphatase and protein-tyrosine phosphatase dephosphorylates PGP to form phosphatidylglycerol (PG). Last, cardiolipin synthase catalyzes the synthesis of cardiolipin by transferring a phosphatidyl group from a second CDP-diacylglycerol to PG. It requires a divalent metal cation cofactor.

## References
PMID 16678169, PMID 21173190, PMID 22409430, PMID 16460752, PMID 24549054, PMID 7772607, PMID 14702039, PMID 17974005